KBase model GCF_000212375.1: Valine, leucine and isoleucine biosynthesis
Organism: Porphyromonas asaccharolytica DSM 20707
3 reactions.
The model file names no subsystems; reactions are grouped by the subsystem or pathway that their identifiers have in BiGG, VMH, KEGG or MetaCyc, so a group may be only a fragment of its pathway.

1. pyruvate:2-oxobutanoate acetaldehydetransferase (decarboxylating), EC 2.2.1.6
   Pyruvate + H+ + 2-Oxobutyrate → CO2 + 2-Aceto-2-hydroxybutanoate  (cytosol)

2. acetyl-CoA:3-methyl-2-oxobutanoate C-acetyltransferase (thioester-hydrolysing, carboxymethyl-forming), EC 2.3.3.13, 4.1.3.12
   H2O + Acetyl-CoA + 3-Methyl-2-oxobutanoate → CoA + H+ + 2-Isopropylmalate  (cytosol)

3. (R)-2,3-Dihydroxy-3-methylpentanoate hydro-lyase, EC 4.2.1.9
   2,3-Dihydroxy-3-methylvalerate → H2O + 3MOP  (cytosol)